Fatty acid biosynthesis in Erysipelotrichaceae bacterium 3_1_53
Subsystem of 658659.0 (lanl/friendlyNets), a genome-scale metabolic model of Erysipelotrichaceae bacterium 3_1_53. It holds 22 reactions and 7 genes.
The model file names no subsystems; reactions are grouped by the subsystem or pathway that their identifiers have in BiGG, VMH, KEGG or MetaCyc, so a group may be only a fragment of its pathway.

- (R)-3-Hydroxyoctanoyl-[acyl-carrier protein] <-> (2E)-Octenoyl-[acp] + H2O in the cytosol. (3R)-3-Hydroxybutanoyl-[acyl-carrier-protein] hydro-lyase (EC 2.3.1.85, 2.3.1.86, 4.2.1.58), encoded by EFP62086.1.
- (R)-3-Hydroxybutanoyl-[acyl-carrier protein] <-> But-2-enoyl-[acyl-carrier protein] + H2O in the cytosol. (3R)-3-Hydroxybutanoyl-[acyl-carrier-protein] hydro-lyase (EC 4.2.1.58), encoded by EFP62086.1.
- HMA <-> (2E)-Tetradecenoyl-[acp] + H2O in the cytosol. (3R)-3-Hydroxypalmitoyl-[acyl-carrier-protein] hydro-lyase (EC 2.3.1.85, 2.3.1.86, 4.2.1.59), encoded by EFP62086.1.
- R-3-hydroxypalmitoyl-acyl-carrierprotein- + NADP <-> 3-oxohexadecanoyl-acp + NADPH in the cytosol. (3R)-3-Hydroxypalmitoyl-[acyl-carrier-protein]:NADP+ oxidoreductase (EC 1.1.1.100, 2.3.1.85, 2.3.1.86), encoded by EFP60867.1 or EFP62021.1 or EFP62084.1.
- D-3-Hydroxydodecanoyl-[acp] + NADP <-> NADPH + 3-oxododecanoyl-acp in the cytosol. (3R)-3-Hydroxydodecanoyl-[acyl-carrier-protein]:NADP+ oxidoreductase (EC 1.1.1.100, 2.3.1.85, 2.3.1.86), encoded by EFP60867.1 or EFP62021.1 or EFP62084.1.
- (R)-3-Hydroxydecanoyl-[acyl-carrier protein] + NADP <-> 3-oxodecanoyl-acp + NADPH + H+ in the cytosol. (3R)-3-Hydroxydecanoyl-[acyl-carrier-protein]:NADP+ oxidoreductase (EC 1.1.1.100, 2.3.1.85, 2.3.1.86), encoded by EFP60867.1 or EFP62021.1 or EFP62084.1.
- D-3-Hydroxyhexanoyl-[acp] + NADP <-> NADPH + 3-Oxohexanoyl-[acp] in the cytosol. (3R)-3-Hydroxyhexanoyl-[acyl-carrier-protein]:NADP+ oxidoreductase (EC 1.1.1.100, 2.3.1.85, 2.3.1.86), encoded by EFP60867.1 or EFP62021.1 or EFP62084.1.
- D-3-Hydroxyhexanoyl-[acp] <-> (2E)-Hexenoyl-[acp] + H2O in the cytosol. (3R)-3-Hydroxybutanoyl-[acyl-carrier-protein] hydro-lyase (EC 2.3.1.85, 2.3.1.86, 4.2.1.58), encoded by EFP62086.1.
- NADP + (R)-3-Hydroxybutanoyl-[acyl-carrier protein] <-> NADPH + Acetoacetyl-ACP in the cytosol. (3R)-3-Hydroxybutanoyl-[acyl-carrier protein]:NADP+ oxidoreductase (EC 1.1.1.100, 2.3.1.85, 2.3.1.86), encoded by EFP60867.1 or EFP62021.1 or EFP62084.1.
- NADP + HMA <-> NADPH + 3-oxotetradecanoyl-acp in the cytosol. (3R)-3-Hydroxytetradecanoyl-[acyl-carrier-protein]:NADP+ oxidoreductase (EC 1.1.1.100, 2.3.1.85, 2.3.1.86), encoded by EFP60867.1 or EFP62021.1 or EFP62084.1.
- D-3-Hydroxydodecanoyl-[acp] <-> (2E)-Dodecenoyl-[acp] + H2O in the cytosol. (3R)-3-Hydroxybutanoyl-[acyl-carrier-protein] hydro-lyase (EC 2.3.1.85, 2.3.1.86, 4.2.1.58), encoded by EFP62086.1.
- NADP + (R)-3-Hydroxyoctanoyl-[acyl-carrier protein] <-> NADPH + H+ + 3-oxooctanoyl-acp in the cytosol. (3R)-3-Hydroxyoctanoyl-[acyl-carrier-protein]:NADP+ oxidoreductase (EC 1.1.1.100, 2.3.1.85, 2.3.1.86), encoded by EFP60867.1 or EFP62021.1 or EFP62084.1.
- ATP + Acetyl-CoA + H2CO3 -> ADP + Phosphate + H+ + Malonyl-CoA in the cytosol. Acetyl-CoA:carbon-dioxide ligase (ADP-forming) (EC 6.4.1.2), no gene assigned.
- Malonyl-CoA + H+ + ACP <-> CoA + Malonyl-acyl-carrierprotein- in the cytosol. Malonyl-CoA:[acyl-carrier-protein] S-malonyltransferase (EC 2.3.1.39, 2.3.1.85, 2.3.1.86), encoded by EFP62083.1 or EFP62078.1.
- Butyryl-ACP + Malonyl-acyl-carrierprotein- -> 3-Oxohexanoyl-[acp] + CO2 + ACP in the cytosol. butyryl-[acyl-carrier protein]:malonyl-[acyl-carrier-protein] C-acyltransferase (decarboxylating) (EC 2.3.1.179, 2.3.1.180, 2.3.1.41), encoded by EFP62085.1.
- Acetyl-CoA + ACP <-> CoA + Acetyl-ACP in the cytosol. acetyl-CoA:[acyl-carrier-protein] S-acetyltransferase (EC 2.3.1.179, 2.3.1.180, 2.3.1.38), encoded by EFP62078.1.
- Acetyl-ACP + Malonyl-acyl-carrierprotein- -> Acetoacetyl-ACP + CO2 + ACP in the cytosol. Acyl-[acyl-carrier-protein]:malonyl-[acyl-carrier-protein] C-acyltransferase (decarboxylating) (EC 2.3.1.179, 2.3.1.180, 2.3.1.41), encoded by EFP62085.1.
- Hexanoyl-ACP + H+ + Malonyl-acyl-carrierprotein- -> 3-oxooctanoyl-acp + CO2 + ACP in the cytosol. hexanoyl-[acyl-carrier protein]:malonyl-[acyl-carrier-protein] C-acyltransferase (decarboxylating) (EC 2.3.1.179, 2.3.1.180, 2.3.1.41), encoded by EFP62085.1.
- Decanoyl-ACP + Malonyl-acyl-carrierprotein- -> 3-oxododecanoyl-acp + CO2 + ACP in the cytosol. Decanoyl-[acyl-carrier protein]:malonyl-[acyl-carrier-protein] C-acyltransferase (decarboxylating) (EC 2.3.1.179, 2.3.1.180, 2.3.1.41), encoded by EFP62085.1.
- Dodecanoyl-ACP + Malonyl-acyl-carrierprotein- -> 3-oxotetradecanoyl-acp + CO2 + ACP in the cytosol. dodecanoyl-[acyl-carrier-protein]:malonyl-[acyl-carrier-protein] C-acyltransferase (decarboxylating) (EC 2.3.1.179, 2.3.1.180, 2.3.1.41), encoded by EFP62085.1.
- Myristoyl-ACP + Malonyl-acyl-carrierprotein- -> CO2 + 3-oxohexadecanoyl-acp + ACP in the cytosol. Tetradecanoyl-[acyl-carrier protein]:malonyl-[acyl-carrier-protein] C-acyltransferase (decarboxylating) (EC 2.3.1.179, 2.3.1.180, 2.3.1.41), encoded by EFP62085.1.
- Octanoyl-ACP + Malonyl-acyl-carrierprotein- -> CO2 + 3-oxodecanoyl-acp + ACP in the cytosol. Octanoyl-[acyl-carrier protein]:malonyl-[acyl-carrier-protein] C-acyltransferase (decarboxylating) (EC 2.3.1.179, 2.3.1.180, 2.3.1.41), encoded by EFP62085.1.

Genes: EFP62086.1, EFP62085.1, EFP60867.1, EFP62021.1, EFP62084.1, EFP62083.1, EFP62078.1